One subsystem of iJSPpropionicus (SophiaSantos/DesignOptimizationMicrobialCommunities), a genome-scale metabolic model of an organism or community that the file does not name: 16 reactions and 18 genes.
The model file names no subsystems; reactions are grouped by the subsystem or pathway that their identifiers have in BiGG, VMH, KEGG or MetaCyc, so a group may be only a fragment of its pathway.

- NADP+ + Ethanol <=> Acetaldehyde + H+ + NADPH in the cytosol. Alcohol dehydrogenase (ethanol, NADP) (EC 1.1.1.1, 1.1.1.184, 1.1.1.2), encoded by Ppro_1995.
- NAD+ + lac-L <=> H+ + Pyruvate + NADH in the cytosol. L-lactate dehydrogenase (EC 1.1.1.27), encoded by Ppro_2272.
- Pyruvate + ATP C10H12N5O13P3 + H2O => AMP C10H12N5O7P + 2 H+ + Phosphate + Phosphoenolpyruvate in the cytosol. Phosphoenolpyruvate synthase (EC 2.7.9.2), encoded by Ppro_2724.
- H+ + Phosphoenolpyruvate + ADP C10H12N5O10P2 => Pyruvate + ATP C10H12N5O13P3 in the cytosol. Pyruvate kinase (EC 2.7.1.40), encoded by Ppro_1876.
- D-Glycerate 2-phosphate <=> H2O + Phosphoenolpyruvate in the cytosol. Enolase (EC 4.2.1.11), encoded by Ppro_1699.
- D-Glucose 6-phosphate <=> D-Fructose 6-phosphate in the cytosol. Glucose-6-phosphate isomerase (EC 5.3.1.9), encoded by Ppro_1437.
- D-Fructose 6-phosphate + ATP C10H12N5O13P3 => H+ + D-Fructose 1,6-bisphosphate + ADP C10H12N5O10P2 in the cytosol. Phosphofructokinase (EC 2.7.1.11), encoded by Ppro_1690.
- H2O + D-Fructose 1,6-bisphosphate => D-Fructose 6-phosphate + Phosphate in the cytosol. Fructose-bisphosphatase (EC 3.1.3.11), encoded by Ppro_1809.
- D-Fructose 1,6-bisphosphate <=> Glyceraldehyde 3-phosphate + Dihydroxyacetone phosphate in the cytosol. Fructose-bisphosphate aldolase (EC 4.1.2.13), encoded by Ppro_1877.
- Dihydroxyacetone phosphate <=> Glyceraldehyde 3-phosphate in the cytosol. Triose-phosphate isomerase (EC 5.3.1.1), encoded by Ppro_1737.
- NAD+ + Glyceraldehyde 3-phosphate + Phosphate <=> H+ + 3-Phospho-D-glyceroyl phosphate + NADH in the cytosol. Glyceraldehyde-3-phosphate dehydrogenase (EC 1.2.1.12, 1.2.1.59), encoded by Ppro_0511.
- 3-Phospho-D-glyceroyl phosphate + ADP C10H12N5O10P2 <=> 3-Phospho-D-glycerate + ATP C10H12N5O13P3 in the cytosol. Phosphoglycerate kinase (EC 2.7.2.3), encoded by Ppro_1736.
- 3-Phospho-D-glycerate <=> D-Glycerate 2-phosphate in the cytosol. Phosphoglycerate mutase (EC 5.4.2.1, 5.4.2.11, 5.4.2.12), encoded by Ppro_0916 or Ppro_3421.
- H+ + ATP C10H12N5O13P3 + D-Glucose 1-phosphate => Diphosphate + ADPglucose C16H23N5O15P2 in the cytosol. Glucose-1-phosphate adenylyltransferase (EC 2.7.7.27), no gene assigned.
- ADPglucose C16H23N5O15P2 => Glycogen + H+ + ADP C10H12N5O10P2 in the cytosol. Glycogen synthase (ADPGlc) (EC 2.4.1.21), encoded by Ppro_0462.
- Glycogen + Phosphate => D-Glucose 1-phosphate in the cytosol. Glycogen phosphorylase, encoded by Ppro_0579 or Ppro_2206 or Ppro_3244.

Subsystem: Glycolysis / Gluconeogenesis